One subsystem of Lactobacillus agilis strain La3 (Tjmoutinho/Lactobacillus), a genome-scale metabolic model of Ligilactobacillus agilis: 7 reactions and 9 genes.
The model file names no subsystems; reactions are grouped by the subsystem or pathway that their identifiers have in BiGG, VMH, KEGG or MetaCyc, so a group may be only a fragment of its pathway.

reaction | equation | compartment | EC | gene rule | PMID
(R)-Lactate:ferricytochrome-c 2-oxidoreductase | 2 Cytochrome c3+ + D-Lactate <=> Pyruvate + 2 H+ + 2 Cytochrome c2+ | cytosol | 1.1.2.4 | 1601_._9_._peg_._1090 or 1601_._9_._peg_._1355 | -
(R)-Lactate:NAD+ oxidoreductase | NAD + D-Lactate <=> NADH + Pyruvate + H+ | cytosol | 1.1.1.28 | (1601_._9_._peg_._1090 or 1601_._9_._peg_._1355) or (1601_._9_._peg_._1090 or 1601_._9_._peg_._1355) | -
(S)-Lactate:ferricytochrome-c 2-oxidoreductase | 2 Cytochrome c3+ + L-Lactate <=> Pyruvate + 2 H+ + 2 Cytochrome c2+ | cytosol | 1.1.2.3 | 1601_._9_._peg_._1514 or 1601_._9_._peg_._33 | -
Acetyl-CoA:formate C-acetyltransferase | Acetyl-CoA + Formate <=> CoA + Pyruvate | cytosol | 2.3.1.54 | 1601_._9_._peg_._255 or (1601_._9_._peg_._256 or 1601_._9_._peg_._884) | -
oxaloacetate carboxy-lyase (pyruvate-forming) | Oxaloacetate + H+ => CO2 + Pyruvate | cytosol | 1.1.1.38, 1.1.1.40, 4.1.1.112 | 1601_._9_._peg_._945 | -
(S)-malate:NAD+ oxidoreductase (decarboxylating) | NAD + L-Malate => NADH + CO2 + Pyruvate | cytosol | 1.1.1.38, 1.1.1.39 | 1601_._9_._peg_._1685 | -
2-Oxopropanal:NADP+ oxidoreductase | H2O + NADP + 2-Oxopropanal => NADPH + Pyruvate + 2 H+ | cytosol | 1.2.1.49 | - | -

Genes: 1601_._9_._peg_._1090, 1601_._9_._peg_._1355, 1601_._9_._peg_._945, 1601_._9_._peg_._1514, 1601_._9_._peg_._33, 1601_._9_._peg_._1685, 1601_._9_._peg_._255, 1601_._9_._peg_._256, 1601_._9_._peg_._884

Subsystem: Pyruvate metabolism